Cell Envelope Biosynthesis in an organism or community that the file does not name
Subsystem of EhepatopenaeiTH1 (maureencarey/paradigm), a genome-scale metabolic model of an organism or community that the file does not name. It holds 14 reactions and 4 genes.
The model file names no subsystems; reactions are grouped by the subsystem or pathway that their identifiers have in BiGG, VMH, KEGG or MetaCyc, so a group may be only a fragment of its pathway.

1. Acyl-[acyl-carrier-protein] synthetase  (n-C18:1)
   Acyl carrier protein + ATP + Octadecenoate (n-C18:1) → AMP + Cis-octadec-11-enoyl-[acyl-carrier protein] (n-C18:1) + Diphosphate  (cytosol)
   Genes: EHP00_2001-t39_1-p1

2. Acyl-[acyl-carrier-protein] synthetase  (n-C18:0), EC 6.2.1.20
   Acyl carrier protein + ATP + Octadecanoate (n-C18:0) → AMP + Octadecanoyl-ACP (n-C18:0ACP) + Diphosphate  (cytosol)
   Genes: EHP00_2001-t39_1-p1

3. Acyl-[acyl-carrier-protein] synthetase  (n-C8:0), EC 6.2.1.
   Acyl carrier protein + ATP + Octanoate (n-C8:0) → AMP + Octanoyl-ACP (n-C8:0ACP) + Diphosphate  (cytosol)
   Genes: EHP00_2001-t39_1-p1

4. Mannose-1-phosphate guanylyltransferase (GDP), EC 2.7.7.22
   GDP + H+ + D-Mannose 1-phosphate → GDP-D-mannose + Phosphate  (cytosol)
   Genes: EHP00_566-t39_1-p1

5. Acyl-[acyl-carrier-protein] synthetase (n-C14:0), EC 6.2.1.20
   Acyl carrier protein + ATP + Tetradecanoate (n-C14:0) → AMP + Myristoyl-ACP (n-C14:0ACP) + Diphosphate  (cytosol)
   Genes: EHP00_2001-t39_1-p1

6. Acyl-[acyl-carrier-protein] synthetase  (n-C16:0), EC 6.2.1.20
   Acyl carrier protein + ATP + Hexadecanoate (n-C16:0) → AMP + Palmitoyl-ACP (n-C16:0ACP) + Diphosphate  (cytosol)
   Genes: EHP00_2001-t39_1-p1

7. Acyl-[acyl-carrier-protein] synthetase  (n-C16:1)
   Acyl carrier protein + ATP + Hexadecenoate (n-C16:1) → AMP + Cis-hexadec-9-enoyl-[acyl-carrier protein] (n-C16:1) + Diphosphate  (cytosol)
   Genes: EHP00_2001-t39_1-p1

8. Acyl-[acyl-carrier-protein] synthetase  (n-C12:0), EC 6.2.1.
   Acyl carrier protein + ATP + Dodecanoate (n-C12:0) → AMP + Dodecanoyl-ACP (n-C12:0ACP) + Diphosphate  (cytosol)
   Genes: EHP00_2001-t39_1-p1

9. UTP-glucose-1-phosphate uridylyltransferase (irreversible), EC 2.7.7.64, 2.7.7.9
   D-Glucose 1-phosphate + H+ + UTP → Diphosphate + UDPglucose  (cytosol)
   Genes: EHP00_61-t39_1-p1

10. Alpha-D-glucose cytidylyltransferase, EC 2.7.7.33
   CTP + D-Glucose 1-phosphate + H+ → CDP-glucose + Diphosphate  (cytosol)
   Genes: EHP00_566-t39_1-p1

11. Glucose-1-phosphate thymidylyltransferase, EC 2.7.7.24
   DTTP + D-Glucose 1-phosphate + H+ → DTDPglucose + Diphosphate  (cytosol)
   Genes: EHP00_566-t39_1-p1

12. Undecaprenyl phosphate 4-amino-4-deoxy L-arabinose synthase
   Undecaprenyl phosphate + Uridine 5''-diphospho-{beta}-4-deoxy-4-amino-L-arabinose → Undecaprenyl phosphate-4-amino-4-deoxy-L-arabinose + UDP  (cytosol)
   Genes: EHP00_1918-t39_1-p1

13. Acyl-[acyl-carrier-protein] synthetase  (n-C14:1), EC 6.2.1.20
   Acyl carrier protein + ATP + Tetradecenoate (n-C14:1) → AMP + Diphosphate + Cis-tetradec-7-enoyl-[acyl-carrier protein] (n-C14:1)  (cytosol)
   Genes: EHP00_2001-t39_1-p1

14. Acyl-[acyl-carrier-protein] synthetase  (n-C10:0), EC 6.2.1.20
   Acyl carrier protein + ATP + Decanoate (n-C10:0) → AMP + Decanoyl-ACP (n-C10:0ACP) + Diphosphate  (cytosol)
   Genes: EHP00_2001-t39_1-p1

Genes: EHP00_2001-t39_1-p1, EHP00_566-t39_1-p1, EHP00_61-t39_1-p1, EHP00_1918-t39_1-p1